A KEGG organism pathway
Organism: Burkholderia sp. YI23 (Prokaryotes > Bacteria > Betaproteobacteria > Burkholderia)
The steps and any description are KEGG's general ones. This genome's genes are matched to them by orthology.

[Reaction sequence 1]
1. Benzoate => (1R,6S)-1,6-Dihydroxycyclohexa-2,4-diene-1-carboxylate. Benzoate + NADH + H+ + Oxygen <=> (1R,6S)-1,6-Dihydroxycyclohexa-2,4-diene-1-carboxylate + NAD+ (R05621, EC 1.14.12.10). Catalysed by benzoate/toluate 1,2-dioxygenase subunit alpha: BYI23_D002150; benzoate/toluate 1,2-dioxygenase subunit beta: BYI23_D002160; benzoate/toluate 1,2-dioxygenase reductase component: BYI23_D002170.
2. (1R,6S)-1,6-Dihydroxycyclohexa-2,4-diene-1-carboxylate => Catechol. (1R,6S)-1,6-Dihydroxycyclohexa-2,4-diene-1-carboxylate + NAD+ <=> Catechol + NADH + CO2 + H+ (R00813, EC 1.3.1.25). Catalysed by dihydroxycyclohexadiene carboxylate dehydrogenase: BYI23_D002180.
3. New starting compound: Toluate => cis-1,2-Dihydroxy-4-methylcyclohexa-3,5-diene-1-carboxylate. Toluate + Oxygen + NADH + H+ <=> cis-1,2-Dihydroxy-4-methylcyclohexa-3,5-diene-1-carboxylate + NAD+ (R05290, EC 1.14.12.-). Catalysed by benzoate/toluate 1,2-dioxygenase subunit alpha: BYI23_D002150; benzoate/toluate 1,2-dioxygenase subunit beta: BYI23_D002160; benzoate/toluate 1,2-dioxygenase reductase component: BYI23_D002170.
4. cis-1,2-Dihydroxy-4-methylcyclohexa-3,5-diene-1-carboxylate => 4-Methylcatechol. cis-1,2-Dihydroxy-4-methylcyclohexa-3,5-diene-1-carboxylate + NAD+ <=> 4-Methylcatechol + CO2 + NADH + H+ (R05292, EC 1.3.1.67). Catalysed by dihydroxycyclohexadiene carboxylate dehydrogenase: BYI23_D002180.
5. New starting compound: o-Toluate => 1,2-Dihydroxy-6-methylcyclohexa-3,5-dienecarboxylate. o-Toluate + Oxygen + NADH + H+ <=> 1,2-Dihydroxy-6-methylcyclohexa-3,5-dienecarboxylate + NAD+ (R05428, EC 1.14.12.-). Catalysed by benzoate/toluate 1,2-dioxygenase subunit alpha: BYI23_D002150; benzoate/toluate 1,2-dioxygenase subunit beta: BYI23_D002160; benzoate/toluate 1,2-dioxygenase reductase component: BYI23_D002170.
6. 1,2-Dihydroxy-6-methylcyclohexa-3,5-dienecarboxylate => 2,3-Dihydroxytoluene. 1,2-Dihydroxy-6-methylcyclohexa-3,5-dienecarboxylate + NAD+ <=> 2,3-Dihydroxytoluene + NADH + CO2 + H+ (R05314, EC 1.3.1.68). Catalysed by dihydroxycyclohexadiene carboxylate dehydrogenase: BYI23_D002180.
7. New starting compound: m-Methylbenzoate => 1,6-Dihydroxy-5-methylcyclohexa-2,4-dienecarboxylate. m-Methylbenzoate + NADH + Oxygen + H+ <=> 1,6-Dihydroxy-5-methylcyclohexa-2,4-dienecarboxylate + NAD+ (R05665, EC 1.14.12.-). Catalysed by benzoate/toluate 1,2-dioxygenase subunit alpha: BYI23_D002150; benzoate/toluate 1,2-dioxygenase subunit beta: BYI23_D002160; benzoate/toluate 1,2-dioxygenase reductase component: BYI23_D002170.
8. 1,6-Dihydroxy-5-methylcyclohexa-2,4-dienecarboxylate => 2,3-Dihydroxytoluene. 1,6-Dihydroxy-5-methylcyclohexa-2,4-dienecarboxylate + NAD+ <=> 2,3-Dihydroxytoluene + CO2 + NADH + H+ (R05309, EC 1.3.1.-). Catalysed by dihydroxycyclohexadiene carboxylate dehydrogenase: BYI23_D002180.

[Reaction sequence 2]
1. Catechol => cis,cis-Muconate. Catechol + Oxygen <=> cis,cis-Muconate (R00817, EC 1.13.11.1). Catalysed by catechol 1,2-dioxygenase: BYI23_A013710, BYI23_C000510, BYI23_D002140.
2. cis,cis-Muconate <=> (S)-5-Oxo-2,5-dihydrofuran-2-acetate (R06989, EC 5.5.1.1). Catalysed by muconate cycloisomerase: BYI23_A013730, BYI23_D002120.
3. (S)-5-Oxo-2,5-dihydrofuran-2-acetate <=> 2-Oxo-2,3-dihydrofuran-5-acetate (R06990, EC 5.3.3.4). Catalysed by muconolactone D-isomerase: BYI23_A013720, BYI23_D002110.
4. 2-Oxo-2,3-dihydrofuran-5-acetate => 3-Oxoadipate. 2-Oxo-2,3-dihydrofuran-5-acetate + H2O <=> 3-Oxoadipate (R02991, EC 3.1.1.24). Catalysed by 3-oxoadipate enol-lactonase: BYI23_A001380, BYI23_A010170, BYI23_C003190.

[Reaction sequence 3]
1. Benzene => Phenol. Benzene + Oxygen + NADH + H+ <=> Phenol + NAD+ + H2O (R10042, EC 1.14.13.244). Catalysed by phenol/toluene 2-monooxygenase (NADH) P3/A3: BYI23_C000540; phenol/toluene 2-monooxygenase (NADH) P1/A1: BYI23_C000560; phenol/toluene 2-monooxygenase (NADH) P2/A2: mmoB_dmpM (BYI23_C000550); phenol/toluene 2-monooxygenase (NADH) P4/A4: BYI23_C000530; phenol/toluene 2-monooxygenase (NADH) P5/A5: BYI23_C000520; phenol/toluene 2-monooxygenase (NADH) P0/A0: BYI23_C000570.
2. Phenol => Catechol. Phenol + Oxygen + NADH + H+ <=> Catechol + NAD+ + H2O (R10043, EC 1.14.13.244). Catalysed by phenol/toluene 2-monooxygenase (NADH) P3/A3: BYI23_C000540; phenol/toluene 2-monooxygenase (NADH) P1/A1: BYI23_C000560; phenol/toluene 2-monooxygenase (NADH) P2/A2: mmoB_dmpM; phenol/toluene 2-monooxygenase (NADH) P4/A4: BYI23_C000530; phenol/toluene 2-monooxygenase (NADH) P5/A5: BYI23_C000520; phenol/toluene 2-monooxygenase (NADH) P0/A0: BYI23_C000570.

[Reaction sequence 4]
1. Phthalate => cis-4,5-Dihydroxycyclohexa-1(6),2-diene-1,2-dicarboxylate. Phthalate + Oxygen + NADH + H+ <=> cis-4,5-Dihydroxycyclohexa-1(6),2-diene-1,2-dicarboxylate + NAD+ (R03630, EC 1.14.12.7). Catalysed by phthalate 4,5-dioxygenase: BYI23_B001650, BYI23_C002440, BYI23_D003170, BYI23_D008300; phthalate 4,5-dioxygenase reductase component: BYI23_B001640, BYI23_D008180.
2. cis-4,5-Dihydroxycyclohexa-1(6),2-diene-1,2-dicarboxylate => 4,5-Dihydroxyphthalate. cis-4,5-Dihydroxycyclohexa-1(6),2-diene-1,2-dicarboxylate + NAD+ <=> 4,5-Dihydroxyphthalate + NADH + H+ (R05275, EC 1.3.1.64). Catalysed by phthalate 4,5-cis-dihydrodiol dehydrogenase: BYI23_B001660, BYI23_D008170.
3. 4,5-Dihydroxyphthalate => 3,4-Dihydroxybenzoate. 4,5-Dihydroxyphthalate <=> 3,4-Dihydroxybenzoate + CO2 (R01635, EC 4.1.1.55). Catalysed by 4,5-dihydroxyphthalate decarboxylase: BYI23_B001670, BYI23_D008110, BYI23_D008200.

[Further reactions]
2-Hydroxymuconate <=> gamma-Oxalocrotonate (R03966, EC 5.3.2.6). Catalysed by 4-oxalocrotonate tautomerase: BYI23_B008580, BYI23_C004210, BYI23_C005700, BYI23_C007090, BYI23_D007230, BYI23_D009240.
2-Hydroxy-2,4-pentadienoate => 4-Hydroxy-2-oxopentanoate. 2-Hydroxy-2,4-pentadienoate + H2O <=> 4-Hydroxy-2-oxopentanoate (R02601, EC 4.2.1.80). Catalysed by 2-keto-4-pentenoate hydratase: BYI23_A012640, BYI23_D007770.
2-Hydroxy-5-methyl-cis,cis-muconate <=> 2-Oxo-5-methyl-cis-muconate (R05389, EC 5.3.2.6). Catalysed by 4-oxalocrotonate tautomerase: BYI23_B008580, BYI23_C004210, BYI23_C005700, BYI23_C007090, BYI23_D007230, BYI23_D009240.
trans-Cinnamate => cis-3-(3-Carboxyethenyl)-3,5-cyclohexadiene-1,2-diol. trans-Cinnamate + Oxygen + NADH + H+ <=> cis-3-(3-Carboxyethenyl)-3,5-cyclohexadiene-1,2-diol + NAD+ (R06783, EC 1.14.12.19). Catalysed by 3-phenylpropionate/trans-cinnamate dioxygenase ferredoxin reductase component: BYI23_C011280, BYI23_D003200, BYI23_D004930, BYI23_D006370, BYI23_D012580, BYI23_D012650; 3-phenylpropionate/trans-cinnamate dioxygenase ferredoxin component: BYI23_C011400, BYI23_C013140, BYI23_D006380, BYI23_D006900.
trans-3-Hydroxycinnamate => trans-2,3-Dihydroxycinnamate. trans-3-Hydroxycinnamate + Oxygen + NADH + H+ <=> trans-2,3-Dihydroxycinnamate + H2O + NAD+ (R06787, EC 1.14.13.127). Catalysed by 3-(3-hydroxy-phenyl)propionate hydroxylase: BYI23_B003840.
p-Tolualdehyde => Toluate. p-Tolualdehyde + NADP+ + H2O <=> Toluate + NADPH + H+ (R05289, EC 1.2.1.28). Catalysed by benzaldehyde dehydrogenase (NAD): BYI23_D002220.
2-Methylbenzaldehyde => o-Toluate. 2-Methylbenzaldehyde + NADP+ + H2O <=> o-Toluate + NADPH + H+ (R05663, EC 1.2.1.28). Catalysed by benzaldehyde dehydrogenase (NAD): BYI23_D002220.
3-Methylbenzaldehyde => m-Methylbenzoate. 3-Methylbenzaldehyde + NADP+ + H2O <=> m-Methylbenzoate + NADPH + H+ (R05664, EC 1.2.1.28). Catalysed by benzaldehyde dehydrogenase (NAD): BYI23_D002220.
Benzylsuccinate => Benzylsuccinyl-CoA. Benzylsuccinate + Succinyl-CoA <=> Benzylsuccinyl-CoA + Succinate (R05588, EC 2.8.3.15). Catalysed by benzylsuccinate CoA-transferase BbsE subunit: bbsE (BYI23_C006090); benzylsuccinate CoA-transferase BbsF subunit: BYI23_C006080.
E-Phenylitaconyl-CoA => (2S)-[(R)-Hydroxy(phenyl)methyl]succinyl-CoA. E-Phenylitaconyl-CoA + H2O <=> (2S)-[(R)-Hydroxy(phenyl)methyl]succinyl-CoA (R05599, EC 4.2.1.180). Catalysed by (E)-benzylidenesuccinyl-CoA hydratase: BYI23_D000190, BYI23_D015950.
Toluene => Benzyl alcohol. Benzyl alcohol + 2 Oxidized ferredoxin + H2O <=> Toluene + Oxygen + 2 Reduced ferredoxin + 2 H+ (R02550, EC 1.14.15.26, 1.14.13.-). Catalysed by toluene monooxygenase electron transfer component: BYI23_D008210.
Benzaldehyde => Benzoate. Benzaldehyde + NAD+ + H2O <=> Benzoate + NADH + H+ (R01419, EC 1.2.1.28). Catalysed by benzaldehyde dehydrogenase (NAD): BYI23_D002220.
2-Hydroxycyclohexane-1-carbonyl-CoA => 2-Oxocyclohexane-1-carbonyl-CoA. 2-Hydroxycyclohexane-1-carbonyl-CoA + NAD+ <=> 2-Oxocyclohexane-1-carbonyl-CoA + NADH + H+ (R05582, EC 1.1.1.-). Catalysed by 2-hydroxycyclohexanecarboxyl-CoA dehydrogenase: BYI23_D006200.
4-Methylcatechol => 3-Methyl-cis,cis-hexadienedioate. 4-Methylcatechol + Oxygen <=> 3-Methyl-cis,cis-hexadienedioate (R05299, EC 1.13.11.1). Catalysed by catechol 1,2-dioxygenase: BYI23_A013710, BYI23_C000510, BYI23_D002140.
3-Methyl-cis,cis-hexadienedioate <=> 3-Methylmuconolactone (R09229, EC 5.5.1.1). Catalysed by muconate cycloisomerase: BYI23_A013730, BYI23_D002120.
Toluate => cis-1,2-Dihydroxy-4-methylcyclohexa-3,5-diene-1-carboxylate. Toluate + Oxygen + NADPH + H+ <=> cis-1,2-Dihydroxy-4-methylcyclohexa-3,5-diene-1-carboxylate + NADP+ (R05291, EC 1.14.12.-). Catalysed by benzoate/toluate 1,2-dioxygenase subunit alpha: BYI23_D002150; benzoate/toluate 1,2-dioxygenase subunit beta: BYI23_D002160; benzoate/toluate 1,2-dioxygenase reductase component: BYI23_D002170.
cis-1,2-Dihydroxy-4-methylcyclohexa-3,5-diene-1-carboxylate => 4-Methylcatechol. cis-1,2-Dihydroxy-4-methylcyclohexa-3,5-diene-1-carboxylate + NADP+ <=> 4-Methylcatechol + CO2 + NADPH + H+ (R05293, EC 1.3.1.67). Catalysed by dihydroxycyclohexadiene carboxylate dehydrogenase: BYI23_D002180.
3,4-Dihydroxybenzoate => 3-Carboxy-cis,cis-muconate. 3,4-Dihydroxybenzoate + Oxygen <=> 3-Carboxy-cis,cis-muconate (R01631, EC 1.13.11.3). Catalysed by protocatechuate 3,4-dioxygenase, alpha subunit: BYI23_B009410; protocatechuate 3,4-dioxygenase, beta subunit: BYI23_B009400.
3-Carboxy-cis,cis-muconate => 2-Carboxy-2,5-dihydro-5-oxofuran-2-acetate. 2-Carboxy-2,5-dihydro-5-oxofuran-2-acetate <=> 3-Carboxy-cis,cis-muconate (R03307, EC 5.5.1.2). Catalysed by 3-carboxy-cis,cis-muconate cycloisomerase: BYI23_A010160, BYI23_B002460.
2-Carboxy-2,5-dihydro-5-oxofuran-2-acetate => 2-Oxo-2,3-dihydrofuran-5-acetate. 2-Carboxy-2,5-dihydro-5-oxofuran-2-acetate <=> 2-Oxo-2,3-dihydrofuran-5-acetate + CO2 (R03470, EC 4.1.1.44). Catalysed by 4-carboxymuconolactone decarboxylase: BYI23_A004420, BYI23_A010180, BYI23_C003200.
4-Hydroxybenzoate => 3,4-Dihydroxybenzoate. 4-Hydroxybenzoate + Oxygen + NADPH + H+ <=> 3,4-Dihydroxybenzoate + NADP+ + H2O (R01298, EC 1.14.13.2). Catalysed by p-hydroxybenzoate 3-monooxygenase: BYI23_B006470.
Benzoate => (1R,6S)-1,6-Dihydroxycyclohexa-2,4-diene-1-carboxylate. Benzoate + NADPH + H+ + Oxygen <=> (1R,6S)-1,6-Dihydroxycyclohexa-2,4-diene-1-carboxylate + NADP+ (R05622, EC 1.14.12.10). Catalysed by benzoate/toluate 1,2-dioxygenase subunit alpha: BYI23_D002150; benzoate/toluate 1,2-dioxygenase subunit beta: BYI23_D002160; benzoate/toluate 1,2-dioxygenase reductase component: BYI23_D002170.
Toluene => o-Cresol. Toluene + Oxygen + NADH + H+ <=> o-Cresol + NAD+ + H2O (R03560, EC 1.14.13.243). Catalysed by phenol/toluene 2-monooxygenase (NADH) P3/A3: BYI23_C000540; phenol/toluene 2-monooxygenase (NADH) P1/A1: BYI23_C000560; phenol/toluene 2-monooxygenase (NADH) P2/A2: mmoB_dmpM; phenol/toluene 2-monooxygenase (NADH) P4/A4: BYI23_C000530; phenol/toluene 2-monooxygenase (NADH) P5/A5: BYI23_C000520; phenol/toluene 2-monooxygenase (NADH) P0/A0: BYI23_C000570.
o-Cresol => 2,3-Dihydroxytoluene. o-Cresol + Oxygen + NADH + H+ <=> 2,3-Dihydroxytoluene + NAD+ + H2O (R03608, EC 1.14.13.243). Catalysed by phenol/toluene 2-monooxygenase (NADH) P3/A3: BYI23_C000540; phenol/toluene 2-monooxygenase (NADH) P1/A1: BYI23_C000560; phenol/toluene 2-monooxygenase (NADH) P2/A2: mmoB_dmpM; phenol/toluene 2-monooxygenase (NADH) P4/A4: BYI23_C000530; phenol/toluene 2-monooxygenase (NADH) P5/A5: BYI23_C000520; phenol/toluene 2-monooxygenase (NADH) P0/A0: BYI23_C000570.
Toluene => 3-Cresol. Toluene + Oxygen + NADPH + H+ <=> 3-Cresol + NADP+ + H2O (R03562, EC 1.14.13.-). Catalysed by toluene monooxygenase electron transfer component: BYI23_D008210.
3-Hydroxybenzaldehyde => 3-Hydroxybenzoate. 3-Hydroxybenzaldehyde + NAD+ + H2O <=> 3-Hydroxybenzoate + NADH + H+ (R07667, EC 1.2.1.28). Catalysed by benzaldehyde dehydrogenase (NAD): BYI23_D002220.
Toluene => 4-Cresol. Toluene + NADH + H+ + Oxygen <=> 4-Cresol + NAD+ + H2O (R05666, EC 1.14.13.236). Catalysed by toluene monooxygenase electron transfer component: BYI23_D008210.
Phenol => 4-Hydroxybenzoate. 4-Hydroxybenzoate <=> Phenol + CO2 (R01238, EC 4.1.1.61). Catalysed by flavin prenyltransferase: BYI23_A023350, BYI23_C003120, BYI23_C013350, BYI23_D005130.
Cyclohexanone => epsilon-Caprolactone. Cyclohexanone + Oxygen + NADPH + H+ <=> epsilon-Caprolactone + NADP+ + H2O (R02231, EC 1.14.13.22). Catalysed by cyclohexanone monooxygenase: BYI23_D005580.
epsilon-Caprolactone => 6-Hydroxyhexanoic acid. epsilon-Caprolactone + H2O <=> 6-Hydroxyhexanoic acid (R03751, EC 3.1.1.17, 3.1.1.83). Catalysed by gluconolactonase: BYI23_B002640, BYI23_C003800, BYI23_C005760, BYI23_C005950, BYI23_C012410, BYI23_D003050; epsilon-lactone hydrolase: BYI23_A002810, BYI23_C010570.
6-Hydroxyhexanoic acid => Adipate semialdehyde. 6-Hydroxyhexanoic acid + NADP+ <=> Adipate semialdehyde + NADPH + H+ (R05231, EC 1.1.1.2). Catalysed by alcohol dehydrogenase (NADP+): BYI23_C006170.
4-Hydroxyphenylacetate => 3,4-Dihydroxyphenylacetate. 4-Hydroxyphenylacetate + Oxygen + NADH + H+ <=> 3,4-Dihydroxyphenylacetate + NAD+ + H2O (R02698, EC 1.14.14.9). Catalysed by 4-hydroxyphenylacetate 3-monooxygenase: BYI23_C002090, BYI23_C002900; flavin reductase (NADH): BYI23_A013770, BYI23_B005870.
2,4-Dichlorophenol => 3,5-Dichlorocatechol. 2,4-Dichlorophenol + Oxygen + NADPH + H+ <=> 3,5-Dichlorocatechol + NADP+ + H2O (R03997, EC 1.14.13.20). Catalysed by 2,4-dichlorophenol 6-monooxygenase: mhqA (BYI23_F000530), mhqA (BYI23_F000610).
2-Chloromaleylacetate => 2-Maleylacetate. 2-Chloromaleylacetate + NADH <=> 2-Maleylacetate + NAD+ + Cl- (R05355, EC 1.3.1.32). Catalysed by maleylacetate reductase: BYI23_C005030, BYI23_C010700, BYI23_D005690, BYI23_D015890, BYI23_E003800.
4-Chlorophenol => 4-Chlorocatechol. 4-Chlorophenol + Oxygen + NADPH + H+ <=> 4-Chlorocatechol + NADP+ + H2O (R05441, EC 1.14.13.20). Catalysed by 2,4-dichlorophenol 6-monooxygenase: mhqA.
(4R,7R)-4-Isopropenyl-7-methyl-2-oxo-oxepanone => (3R)-6-Hydroxy-3-isopropenyl-heptanoate. (4R,7R)-4-Isopropenyl-7-methyl-2-oxo-oxepanone + H2O <=> (3R)-6-Hydroxy-3-isopropenyl-heptanoate (R06390, EC 3.1.1.83). Catalysed by epsilon-lactone hydrolase: BYI23_A002810, BYI23_C010570.
3-(3-Hydroxyphenyl)propanoic acid => 3-(2,3-Dihydroxyphenyl)propanoate. 3-(3-Hydroxyphenyl)propanoic acid + Oxygen + NADH + H+ <=> 3-(2,3-Dihydroxyphenyl)propanoate + H2O + NAD+ (R06786, EC 1.14.13.127). Catalysed by 3-(3-hydroxy-phenyl)propionate hydroxylase: BYI23_B003840.
Phenylpropanoate => cis-3-(Carboxy-ethyl)-3,5-cyclo-hexadiene-1,2-diol. Phenylpropanoate + Oxygen + NADH + H+ <=> cis-3-(Carboxy-ethyl)-3,5-cyclo-hexadiene-1,2-diol + NAD+ (R06782, EC 1.14.12.19). Catalysed by 3-phenylpropionate/trans-cinnamate dioxygenase ferredoxin reductase component: BYI23_C011280, BYI23_D003200, BYI23_D004930, BYI23_D006370, BYI23_D012580, BYI23_D012650; 3-phenylpropionate/trans-cinnamate dioxygenase ferredoxin component: BYI23_C011400, BYI23_C013140, BYI23_D006380, BYI23_D006900.
1-Hydroxymethylnaphthalene => 1-Naphthaldehyde. 1-Hydroxymethylnaphthalene + NAD+ <=> 1-Naphthaldehyde + NADH + H+ (R06917, EC 1.1.1.1). Catalysed by S-(hydroxymethyl)glutathione dehydrogenase / alcohol dehydrogenase: BYI23_A004960, BYI23_C000340, BYI23_C000650; alcohol dehydrogenase, propanol-preferring: BYI23_B006770.
(2-Naphthyl)methanol => 2-Naphthaldehyde. (2-Naphthyl)methanol + NAD+ <=> 2-Naphthaldehyde + NADH + H+ (R06927, EC 1.1.1.1). Catalysed by S-(hydroxymethyl)glutathione dehydrogenase / alcohol dehydrogenase: BYI23_A004960, BYI23_C000340, BYI23_C000650; alcohol dehydrogenase, propanol-preferring: BYI23_B006770.
2-Bromomaleylacetate => 2-Maleylacetate. 2-Bromomaleylacetate + NADH + H+ <=> 2-Maleylacetate + NAD+ + Bromide (R07781, EC 1.3.1.32). Catalysed by maleylacetate reductase: BYI23_C005030, BYI23_C010700, BYI23_D005690, BYI23_D015890, BYI23_E003800.
2-Fluorobenzoate => 6-Fluorocyclohexadiene-cis,cis-1,2-diol-1-carboxylate. 2-Fluorobenzoate + NADH + H+ + Oxygen <=> 6-Fluorocyclohexadiene-cis,cis-1,2-diol-1-carboxylate + NAD+ (R08101, EC 1.14.12.10). Catalysed by benzoate/toluate 1,2-dioxygenase subunit alpha: BYI23_D002150; benzoate/toluate 1,2-dioxygenase subunit beta: BYI23_D002160; benzoate/toluate 1,2-dioxygenase reductase component: BYI23_D002170.
3-Fluorobenzoate => 5-Fluorocyclohexadiene-cis,cis-1,2-diol-1-carboxylate. 3-Fluorobenzoate + NADH + H+ + Oxygen <=> 5-Fluorocyclohexadiene-cis,cis-1,2-diol-1-carboxylate + NAD+ (R08109, EC 1.14.12.10). Catalysed by benzoate/toluate 1,2-dioxygenase subunit alpha: BYI23_D002150; benzoate/toluate 1,2-dioxygenase subunit beta: BYI23_D002160; benzoate/toluate 1,2-dioxygenase reductase component: BYI23_D002170.
5-Fluorocyclohexadiene-cis,cis-1,2-diol-1-carboxylate => 4-Fluorocatechol. 5-Fluorocyclohexadiene-cis,cis-1,2-diol-1-carboxylate + NAD+ <=> 4-Fluorocatechol + NADH + CO2 + H+ (R08112, EC 1.3.1.25). Catalysed by dihydroxycyclohexadiene carboxylate dehydrogenase: BYI23_D002180.
4-Fluorobenzoate => 4-Fluorocyclohexadiene-cis,cis-1,2-diol-1-carboxylate. 4-Fluorobenzoate + NADH + H+ + Oxygen <=> 4-Fluorocyclohexadiene-cis,cis-1,2-diol-1-carboxylate + NAD+ (R08110, EC 1.14.12.10). Catalysed by benzoate/toluate 1,2-dioxygenase subunit alpha: BYI23_D002150; benzoate/toluate 1,2-dioxygenase subunit beta: BYI23_D002160; benzoate/toluate 1,2-dioxygenase reductase component: BYI23_D002170.
4-Fluorocyclohexadiene-cis,cis-1,2-diol-1-carboxylate => 4-Fluorocatechol. 4-Fluorocyclohexadiene-cis,cis-1,2-diol-1-carboxylate + NAD+ <=> 4-Fluorocatechol + NADH + CO2 + H+ (R08113, EC 1.3.1.25). Catalysed by dihydroxycyclohexadiene carboxylate dehydrogenase: BYI23_D002180.

This pathway is Degradation of aromatic compounds - Burkholderia sp. YI23.
KEGG pathway byi01220
Class: Pathway map

[Modules complete in this genome]
Benzene degradation, benzene => catechol (M00548)
Benzoate degradation, benzoate => catechol / methylbenzoate => methylcatechol (M00551)
Catechol ortho-cleavage, catechol => 3-oxoadipate (M00568)
Phthalate degradation, phthalate => protocatechuate (M00623)
